Pathway: Fructose and mannose metabolism - Edwardsiella sp. EA181011
KEGG pathway edw00051
Organism: Edwardsiella sp. EA181011 (Prokaryotes > Bacteria > Enterobacteria > Edwardsiella)
Genes are placed on KEGG's reference pathway by orthology. The organism may not use every step.
Class: Metabolism > Carbohydrate metabolism

[Reactions]
  D-Fructose 6-phosphate <=> D-Mannose 6-phosphate. D-Mannose 6-phosphate <=> D-Fructose 6-phosphate (R00772, EC 5.3.1.8). Catalysed by mannose-6-phosphate isomerase: QY76_11560.
  D-Fructose => D-Fructose 6-phosphate. ATP + D-Fructose <=> ADP + D-Fructose 6-phosphate (R00760, EC 2.7.1.4). Catalysed by fructokinase: QY76_14870.
  D-Fructose 6-phosphate => D-Fructose 1,6-bisphosphate. ATP + D-Fructose 6-phosphate <=> ADP + D-Fructose 1,6-bisphosphate (R00756, EC 2.7.1.11). Catalysed by 6-phosphofructokinase 1: QY76_03335.
  D-Fructose 1,6-bisphosphate => D-Fructose 6-phosphate. D-Fructose 1,6-bisphosphate + H2O <=> D-Fructose 6-phosphate + Orthophosphate (R00762, EC 3.1.3.11). Catalysed by fructose-1,6-bisphosphatase II: QY76_03370; fructose-1,6-bisphosphatase I: QY76_00990.
  D-Fructose 1,6-bisphosphate <=> D-Glyceraldehyde 3-phosphate. D-Fructose 1,6-bisphosphate <=> Glycerone phosphate + D-Glyceraldehyde 3-phosphate (R01068, EC 4.1.2.13). Catalysed by fructose-bisphosphate aldolase, class II: QY76_05555.
  D-Glyceraldehyde 3-phosphate <=> Glycerone phosphate (R01015, EC 5.3.1.1). Catalysed by triosephosphate isomerase (TIM): QY76_03340.
  D-Fructose 1-phosphate <=> Glycerone phosphate + D-Glyceraldehyde (R02568, EC 4.1.2.13). Catalysed by fructose-bisphosphate aldolase, class II: QY76_05555.
  D-Fructose 1-phosphate => D-Fructose 1,6-bisphosphate. ATP + D-Fructose 1-phosphate <=> ADP + D-Fructose 1,6-bisphosphate (R13203, EC 2.7.1.56). Catalysed by 1-phosphofructokinase: fruK (QY76_08835).
  D-Fructose => D-Fructose 1-phosphate. Protein N(pi)-phospho-L-histidine + D-Fructose <=> Protein histidine + D-Fructose 1-phosphate (R03232, EC 2.7.1.202). Catalysed by fructose PTS system EIIBC or EIIC component: QY76_08840.
  D-Mannose => D-Mannose 6-phosphate. Protein N(pi)-phospho-L-histidine + D-Mannose <=> Protein histidine + D-Mannose 6-phosphate (R02630, EC 2.7.1.191). Catalysed by mannose PTS system EIIAB component: QY76_12155; mannose PTS system EIIC component: QY76_12160; mannose PTS system EIID component: QY76_12165.
  L-Fucose <=> L-Fuculose (R03163, EC 5.3.1.25, 5.3.1.3). Catalysed by L-fucose/D-arabinose isomerase: fucI (QY76_01440).
  L-Fuculose => L-Fuculose 1-phosphate. ATP + L-Fuculose <=> ADP + L-Fuculose 1-phosphate (R03241, EC 2.7.1.51). Catalysed by L-fuculokinase: QY76_01445.
  L-Fuculose 1-phosphate => (S)-Lactaldehyde + Glycerone phosphate. L-Fuculose 1-phosphate <=> Glycerone phosphate + (S)-Lactaldehyde (R02262, EC 4.1.2.17). Catalysed by L-fuculose-phosphate aldolase: QY76_01430.
  D-Allose 6-phosphate <=> D-Allulose 6-phosphate (R09030, EC 5.3.1.6). Catalysed by ribose 5-phosphate isomerase B: QY76_14655.
  D-Mannitol 1-phosphate <=> D-Fructose 6-phosphate. D-Mannitol 1-phosphate + NAD+ <=> D-Fructose 6-phosphate + NADH + H+ (R00758, EC 1.1.1.17). Catalysed by mannitol-1-phosphate 5-dehydrogenase: QY76_02715.
  D-Mannitol 1-phosphate <=> Mannitol. D-Mannitol 1-phosphate + H2O <=> Mannitol + Orthophosphate (R02167, EC 3.1.3.22). Catalysed by mannitol-1-/sugar-/sorbitol-6-phosphatase: QY76_00035, QY76_08385; mannitol-1-/sugar-/sorbitol-6-/2-deoxyglucose-6-phosphatase: QY76_12095.
  Mannitol => D-Mannitol 1-phosphate. Protein N(pi)-phospho-L-histidine + Mannitol <=> Protein histidine + D-Mannitol 1-phosphate (R02704, EC 2.7.1.197). Catalysed by mannitol PTS system EIICBA or EIICB component: QY76_02710.

[Compounds on the reference map, across all species]
D-Fructose 6-phosphate; D-Fructose; GDP-mannose; Glycerone phosphate; D-Glyceraldehyde 3-phosphate; D-Mannose; (S)-Lactate; L-Sorbose; alpha-D-Glucose; D-Mannose 6-phosphate; GDP-L-fucose; D-Fructose 1,6-bisphosphate; Mannitol; (S)-Lactaldehyde; Mannan; L-Rhamnose; D-Glyceraldehyde; D-Mannose 1-phosphate; D-Mannitol 1-phosphate; beta-D-Fructose 2,6-bisphosphate; D-Sorbitol; L-Rhamnulose; GDP-D-mannuronate; L-Fucose; D-Fructose 1-phosphate; Sorbitol 6-phosphate; L-Fuculose 1-phosphate; L-Rhamnulose 1-phosphate; GDP-4-dehydro-6-deoxy-D-mannose; Fructan; D-Allose; L-Fuconate; L-Fuculose; (Alginate)n; L-Rhamnonate; L-Rhamnofuranose; 1,4-beta-D-Mannan; Sorbose 1-phosphate; D-Allose 6-phosphate; GDP-6-deoxy-D-talose; L-Fucose 1-phosphate; L-Rhamnono-1,4-lactone; GDP-6-deoxy-D-mannose; beta-D-Fructose 2-phosphate; 2-Dehydro-3-deoxy-L-fuconate; 2-Dehydro-3-deoxy-L-rhamnonate; (beta-D-Mannuronate)n; Oligouronide with 4-deoxy-alpha-L-erythro-hex-4-enopyranuronosyl group; ADP-mannose; 2-(alpha-D-Mannosyl)-3-phosphoglycerate; 2-O-(alpha-D-Mannosyl)-D-glycerate; L-Fucono-1,5-lactone; D-Allulose 6-phosphate; 2,4-Diketo-3-deoxy-L-fuconate; beta-L-Fucopyranose

[Related pathways]
  Glycolysis / Gluconeogenesis; Galactose metabolism; Ascorbate and aldarate metabolism; Amino sugar and nucleotide sugar metabolism; Pyruvate metabolism
